L-lysine biosynthesis II in Pseudomonas putida KT2440
Subsystem of RA10 (SystemsBioinformatics/pub-data), a genome-scale metabolic model of Pseudomonas putida KT2440. It holds 6 reactions and 8 genes.

1. aspartate semialdehyde dehydrogenase;aspartate-semialdehyde dehydrogenase;aspartate-beta-semialdehyde dehydrogenase (ASPARTATE-SEMIALDEHYDE-DEHYDROGENASE-RXN), EC 1.2.1.11
   L-aspartate-semialdehyde + NADP+ + phosphate <-> L-aspartyl-4-phosphate + NADPH + H+  (system)
   Genes: PP_1989 or PP_1992

2. aspartate kinase;aspartokinase (ASPARTATEKIN-RXN), EC 2.7.2.4
   ATP + L-aspartate <-> ADP + L-aspartyl-4-phosphate  (system)
   Genes: PP_4473

3. 4-hydroxy-tetrahydrodipicolinate synthase (DIHYDRODIPICSYN-RXN), EC 4.3.3.7
   L-aspartate-semialdehyde + pyruvate -> (2S,4S)-4-hydroxy-2,3,4,5-tetrahydrodipicolinate + H+ + H2O  (system)
   Genes: PP_1237
   Evidence: PMID 20503968

4. 4-hydroxy-tetrahydrodipicolinate reductase (RXN-14014), EC 1.17.1.8
   (2S,4S)-4-hydroxy-2,3,4,5-tetrahydrodipicolinate + NADPH + H+ -> (S)-2,3,4,5-tetrahydrodipicolinate + NADP+ + H2O  (system)
   Genes: PP_4725
   Evidence: PMID 4378965

5. diaminopimelate epimerase (DIAMINOPIMEPIM-RXN), EC 5.1.1.7
   L,L-diaminopimelate <-> meso-diaminopimelate  (system)
   Genes: PP_5228

6. diaminopimelate decarboxylase (DIAMINOPIMDECARB-RXN), EC 4.1.1.20
   meso-diaminopimelate + H+ -> CO2 + L-lysine  (system)
   Genes: PP_2077 or PP_5227